A KEGG organism pathway
Organism: Staphylococcus simiae (Prokaryotes > Bacteria > Bacilli > Staphylococcus) (part 2 of 2)
Derived from the reference map by orthology, which does not show that the pathway is active here.

Further reactions
- Pyruvate <=> Acetyl-CoA. Pyruvate + CoA + NAD+ <=> Acetyl-CoA + CO2 + NADH + H+ (R00209, EC 1.2.1.104). Catalysed by pyruvate dehydrogenase E1 component subunit alpha: pdhA (SAMEA4384339_1005); pyruvate dehydrogenase E1 component subunit beta: pdhB (SAMEA4384339_1006); dihydrolipoyl dehydrogenase: pdhD (SAMEA4384339_1008), SAMEA4384339_1410; pyruvate dehydrogenase E2 component (dihydrolipoyllysine-residue acetyltransferase): pdhC (SAMEA4384339_1007).
- Pyruvate <=> Acetyl-CoA. Acetyl-CoA + Formate <=> CoA + Pyruvate (R00212, EC 2.3.1.54). Catalysed by formate C-acetyltransferase: pflB (SAMEA4384339_0163).
- L-Glutamate <=> L-Glutamine. 2 L-Glutamate + NADP+ <=> L-Glutamine + 2-Oxoglutarate + NADPH + H+ (R00114, EC 1.4.1.13). Catalysed by glutamate synthase (NADPH) large chain: gltB_1; glutamate synthase (NADPH) small chain: gltD.
- L-Glutamate <=> 2-Oxoglutarate. L-Glutamate + NAD+ + H2O <=> 2-Oxoglutarate + Ammonia + NADH + H+ (R00243, EC 1.4.1.2). Catalysed by glutamate dehydrogenase: gluD (SAMEA4384339_0816).
- 2-Oxoglutarate <=> Succinyl-CoA. 2-Oxoglutarate + CoA + NAD+ <=> Succinyl-CoA + CO2 + NADH + H+ (R08549, EC 1.2.1.105). Catalysed by 2-oxoglutarate dehydrogenase E1 component: odhA (SAMEA4384339_1313); dihydrolipoyl dehydrogenase: pdhD, SAMEA4384339_1410; 2-oxoglutarate dehydrogenase E2 component (dihydrolipoamide succinyltransferase): odhB (SAMEA4384339_1312).
- 4-Aminobutanoate <=> Succinate semialdehyde. 4-Aminobutanoate + 2-Oxoglutarate <=> Succinate semialdehyde + L-Glutamate (R01648, EC 2.6.1.19). Catalysed by 4-aminobutyrate aminotransferase: gabT (SAMEA4384339_2402).
- L-Glutamyl-tRNA(Glu) <=> (S)-4-Amino-5-oxopentanoate. L-Glutamyl-tRNA(Glu) + NADPH + H+ <=> (S)-4-Amino-5-oxopentanoate + tRNA(Glu) + NADP+ (R04109, EC 1.2.1.70). Catalysed by glutamyl-tRNA reductase: hemA (SAMEA4384339_1554).
- (S)-4-Amino-5-oxopentanoate <=> 5-Aminolevulinate. 5-Aminolevulinate <=> (S)-4-Amino-5-oxopentanoate (R02272, EC 5.4.3.8). Catalysed by glutamate-1-semialdehyde 2,1-aminomutase: hemL (SAMEA4384339_1549), gsaB (SAMEA4384339_1783).
- 5-Aminolevulinate <=> Porphobilinogen. 2 5-Aminolevulinate <=> Porphobilinogen + 2 H2O (R00036, EC 4.2.1.24). Catalysed by porphobilinogen synthase: hemB (SAMEA4384339_1550).
- Porphobilinogen <=> Hydroxymethylbilane. 4 Porphobilinogen + H2O <=> Hydroxymethylbilane + 4 Ammonia (R00084, EC 2.5.1.61). Catalysed by hydroxymethylbilane synthase: hemC (SAMEA4384339_1552).
- Hydroxymethylbilane <=> Uroporphyrinogen III. Hydroxymethylbilane <=> Uroporphyrinogen III + H2O (R03165, EC 4.2.1.75). Catalysed by uroporphyrinogen-III synthase: hemD (SAMEA4384339_1551).
- Uroporphyrinogen III <=> Precorrin 2. 2 S-Adenosyl-L-methionine + Uroporphyrinogen III <=> 2 S-Adenosyl-L-homocysteine + Precorrin 2 (R03194, EC 2.1.1.107). Catalysed by uroporphyrin-III C-methyltransferase: nasF (SAMEA4384339_2233).
- 3-Phospho-D-glycerate <=> 3-Phosphonooxypyruvate. 3-Phospho-D-glycerate + NAD+ <=> 3-Phosphonooxypyruvate + NADH + H+ (R01513, EC 1.1.1.95). Catalysed by D-3-phosphoglycerate dehydrogenase / 2-oxoglutarate reductase: serA (SAMEA4384339_1605).
- D-Ribose 5-phosphate <=> 5-Phospho-alpha-D-ribose 1-diphosphate. ATP + D-Ribose 5-phosphate <=> AMP + 5-Phospho-alpha-D-ribose 1-diphosphate (R01049, EC 2.7.6.1). Catalysed by ribose-phosphate pyrophosphokinase: prs (SAMEA4384339_0426).
- D-Lysine <=> 6-Amino-2-oxohexanoate. D-Lysine + 2-Oxo acid <=> 6-Amino-2-oxohexanoate + D-Amino acid (R02851, EC 2.6.1.21). Catalysed by D-alanine transaminase: dat (SAMEA4384339_1633).
- L-Serine <=> O-Acetyl-L-serine. L-Serine + Acetyl-CoA <=> O-Acetyl-L-serine + CoA (R00586, EC 2.3.1.30). Catalysed by serine O-acetyltransferase: cysE (SAMEA4384339_0473).
- Hydrogen sulfide + O-Acetyl-L-serine <=> Acetate + L-Cysteine. O-Acetyl-L-serine + Hydrogen sulfide <=> L-Cysteine + Acetate (R00897, EC 2.5.1.47). Catalysed by cysteine synthase: cysK (SAMEA4384339_0439).
- L-Serine <=> 5,10-Methylenetetrahydromethanopterin. L-Serine + 5,6,7,8-Tetrahydromethanopterin <=> 5,10-Methylenetetrahydromethanopterin + Glycine + H2O (R09099, EC 2.1.2.1). Catalysed by glycine hydroxymethyltransferase: glyA.
- 2-Phospho-D-glycerate <=> 3-Phospho-D-glycerate (R01518, EC 5.4.2.11, 5.4.2.12). Catalysed by 2,3-bisphosphoglycerate-dependent phosphoglycerate mutase: cobC_1 (SAMEA4384339_0331), pgm_2 (SAMEA4384339_2251); 2,3-bisphosphoglycerate-independent phosphoglycerate mutase: pgm_1 (SAMEA4384339_0731).
- alpha-D-Glucose 6-phosphate <=> beta-D-Fructose 6-phosphate (R02740, EC 5.3.1.9). Catalysed by glucose-6-phosphate isomerase: pgi.
- Formate <=> CO2. Formate + NAD+ <=> H+ + CO2 + NADH (R00519, EC 1.17.1.9). Catalysed by formate dehydrogenase: SAMEA4384339_0125; formate dehydrogenase major subunit: SAMEA4384339_2138.
- 2,3-Dihydroxytoluene <=> 2-Hydroxy-6-keto-2,4-heptadienoate. 2,3-Dihydroxytoluene + Oxygen <=> 2-Hydroxy-6-keto-2,4-heptadienoate (R04089, EC 1.13.11.2). Catalysed by catechol 2,3-dioxygenase: catE_1, catE_2.
- D-Gluconic acid <=> 6-Phospho-D-gluconate. ATP + D-Gluconic acid <=> ADP + 6-Phospho-D-gluconate (R01737, EC 2.7.1.12). Catalysed by gluconokinase: xylB (SAMEA4384339_2298).
- L-Aspartate 4-semialdehyde <=> (2S,4S)-4-Hydroxy-2,3,4,5-tetrahydrodipicolinate. L-Aspartate 4-semialdehyde + Pyruvate <=> (2S,4S)-4-Hydroxy-2,3,4,5-tetrahydrodipicolinate + H2O (R10147, EC 4.3.3.7). Catalysed by 4-hydroxy-tetrahydrodipicolinate synthase: dapA (SAMEA4384339_1294).
- 3-Hydroxypimeloyl-CoA <=> 3-Oxopimeloyl-CoA. 3-Hydroxypimeloyl-CoA + NAD+ <=> 3-Oxopimeloyl-CoA + NADH + H+ (R05305, EC 1.1.1.35). Catalysed by 3-hydroxyacyl-CoA dehydrogenase: SAMEA4384339_0169.
- 3-Oxopimeloyl-CoA <=> Glutaryl-CoA. 3-Oxopimeloyl-CoA + CoA <=> Glutaryl-CoA + Acetyl-CoA (R05586, EC 2.3.1.16). Catalysed by acetyl-CoA acyltransferase: fadA.
- (S)-Allantoin <=> Allantoate. (S)-Allantoin + H2O <=> Allantoate (R02425, EC 3.5.2.5). Catalysed by allantoinase: allB (SAMEA4384339_0256).
- Urea <=> HCO3- + Ammonia. Urea + 2 H2O <=> HCO3- + 2 Ammonia (R13420, EC 3.5.1.5). Catalysed by urease subunit alpha: ureC (SAMEA4384339_2118); urease subunit beta: ureB (SAMEA4384339_2117); urease subunit gamma: ureA (SAMEA4384339_2116).
- Ammonia <=> L-Glutamine. ATP + L-Glutamate + Ammonia <=> ADP + Orthophosphate + L-Glutamine (R00253, EC 6.3.1.2). Catalysed by glutamine synthetase: glnA (SAMEA4384339_1193).
- (S)-Ureidoglycolate <=> Oxalureate. (S)-Ureidoglycolate + NAD+ <=> Oxalureate + NADH + H+ (R02935, EC 1.1.1.350). Catalysed by ureidoglycolate dehydrogenase (NAD+): allD_1 (SAMEA4384339_0261), allD_2 (SAMEA4384339_0262).
- (S)-Ureidoglycolate <=> Oxalureate. (S)-Ureidoglycolate + NADP+ <=> Oxalureate + NADPH + H+ (R02936, EC 1.1.1.154). Catalysed by ureidoglycolate dehydrogenase (NAD+): allD_1, allD_2.
- Allantoate <=> (S)-Ureidoglycine. Allantoate + H2O <=> (S)-Ureidoglycine + Ammonia + CO2 (R02423, EC 3.5.3.9). Catalysed by allantoate deiminase: allC (SAMEA4384339_0259).
- (S)-Ureidoglycine <=> (S)-Ureidoglycolate. (S)-Ureidoglycine + H2O <=> (S)-Ureidoglycolate + Ammonia (R05554, EC 3.5.3.26). Catalysed by (S)-ureidoglycine aminohydrolase: ylbA (SAMEA4384339_0260).
- 3'-Phosphoadenylyl sulfate <=> Adenylyl sulfate. 3'-Phosphoadenylyl sulfate + H2O <=> Adenylyl sulfate + Orthophosphate (R00508, EC 3.1.3.7). Catalysed by bifunctional oligoribonuclease and PAP phosphatase NrnA: nrnA (SAMEA4384339_1586).
- O-Succinyl-L-homoserine + Hydrogen sulfide <=> L-Homocysteine + Succinate (R01288, EC 2.5.1.48). Catalysed by cystathionine gamma-synthase: metI (SAMEA4384339_0316).
- Carbamoyl phosphate <=> Ammonia + CO2. ATP + Ammonia + HCO3- <=> ADP + Carbamoyl phosphate + H2O (R00150, EC 2.7.2.2). Catalysed by carbamate kinase: arcC1 (SAMEA4384339_0074), arcC (SAMEA4384339_0266).
- D-Glucose 1-phosphate <=> UDP-glucose. UTP + D-Glucose 1-phosphate <=> Diphosphate + UDP-glucose (R00289, EC 2.7.7.9). Catalysed by UTP--glucose-1-phosphate uridylyltransferase: gtaB_1 (SAMEA4384339_0178), galU (SAMEA4384339_0208), gtaB_2 (SAMEA4384339_2296).
- (R)-Lactate <=> Pyruvate. (R)-Lactate + NAD+ <=> Pyruvate + NADH + H+ (R00704, EC 1.1.1.28). Catalysed by D-lactate dehydrogenase: ldhD_1 (SAMEA4384339_2317), ldhD_2 (SAMEA4384339_2365).
- Ethanol <=> Acetaldehyde. Ethanol + NAD+ <=> Acetaldehyde + NADH + H+ (R00754, EC 1.1.1.1). Catalysed by acetaldehyde dehydrogenase / alcohol dehydrogenase: adhE.
- D-Fructose 1-phosphate <=> Glycerone phosphate. D-Fructose 1-phosphate <=> Glycerone phosphate + D-Glyceraldehyde (R02568, EC 4.1.2.13). Catalysed by fructose-bisphosphate aldolase, class I: fda; fructose-bisphosphate aldolase, class II: fba.
- alpha-D-Glucose <=> beta-D-Glucose (R01602, EC 5.1.3.3). Catalysed by aldose 1-epimerase: galM (SAMEA4384339_2168).
- beta-D-Glucose <=> D-Glucono-1,5-lactone. beta-D-Glucose + NAD+ <=> D-Glucono-1,5-lactone + NADH + H+ (R01520, EC 1.1.1.47). Catalysed by glucose 1-dehydrogenase: SAMEA4384339_2086.
- beta-D-Glucose <=> D-Glucono-1,5-lactone. beta-D-Glucose + NADP+ <=> D-Glucono-1,5-lactone + NADPH + H+ (R01521, EC 1.1.1.47). Catalysed by glucose 1-dehydrogenase: SAMEA4384339_2086.
- beta-D-Glucose <=> beta-D-Glucose 6-phosphate. ATP + beta-D-Glucose <=> ADP + beta-D-Glucose 6-phosphate (R01600, EC 2.7.1.2). Catalysed by glucokinase: glcK (SAMEA4384339_1438).
- alpha-D-Glucose <=> alpha-D-Glucose 6-phosphate. ATP + alpha-D-Glucose <=> ADP + alpha-D-Glucose 6-phosphate (R01786, EC 2.7.1.2). Catalysed by glucokinase: glcK.
- D-Glucose 1-phosphate <=> alpha-D-Glucose 6-phosphate (R00959, EC 5.4.2.2). Catalysed by phosphoglucomutase: pgcA_2 (SAMEA4384339_0210).
- Butanal <=> Butanoyl-CoA. Butanal + CoA + NAD+ <=> Butanoyl-CoA + NADH + H+ (R01172, EC 1.2.1.10). Catalysed by acetaldehyde dehydrogenase / alcohol dehydrogenase: adhE.
- Benzoyl phosphate <=> Benzoate. Benzoyl phosphate + H2O <=> Benzoate + Orthophosphate (R01421, EC 3.6.1.7). Catalysed by acylphosphatase: acyP (SAMEA4384339_1303).
- L-Homoserine <=> O-Phospho-L-homoserine. ATP + L-Homoserine <=> ADP + O-Phospho-L-homoserine (R01771, EC 2.7.1.39). Catalysed by homoserine kinase: thrB (SAMEA4384339_1227).
- O-Phospho-L-homoserine <=> L-Threonine. O-Phospho-L-homoserine + H2O <=> L-Threonine + Orthophosphate (R01466, EC 4.2.3.1). Catalysed by threonine synthase: thrC (SAMEA4384339_1226).
- L-Threonine <=> Glycine. L-Threonine <=> Glycine + Acetaldehyde (R00751, EC 4.1.2.48). Catalysed by threonine aldolase: ltaE (SAMEA4384339_1213).
- L-Homoserine <=> L-Aspartate 4-semialdehyde. L-Homoserine + NAD+ <=> L-Aspartate 4-semialdehyde + NADH + H+ (R01773, EC 1.1.1.3). Catalysed by homoserine dehydrogenase: hom (SAMEA4384339_1225).
- L-Homoserine <=> L-Aspartate 4-semialdehyde. L-Homoserine + NADP+ <=> L-Aspartate 4-semialdehyde + NADPH + H+ (R01775, EC 1.1.1.3). Catalysed by homoserine dehydrogenase: hom.
- L-Homoserine <=> O-Succinyl-L-homoserine. Succinyl-CoA + L-Homoserine <=> CoA + O-Succinyl-L-homoserine (R01777, EC 2.3.1.46). Catalysed by homoserine O-acetyltransferase/O-succinyltransferase: metX (SAMEA4384339_0014).
- (S)-Lactate <=> Pyruvate. (S)-Lactate + NAD+ <=> Pyruvate + NADH + H+ (R00703, EC 1.1.1.27). Catalysed by L-lactate dehydrogenase: lctE (SAMEA4384339_0193), ldh2 (SAMEA4384339_2400).
- N-Succinyl-LL-2,6-diaminoheptanedioate <=> LL-2,6-Diaminoheptanedioate. N-Succinyl-LL-2,6-diaminoheptanedioate + H2O <=> Succinate + LL-2,6-Diaminoheptanedioate (R02734, EC 3.5.1.18). Catalysed by succinyl-diaminopimelate desuccinylase: SAMEA4384339_1634.
- meso-2,6-Diaminoheptanedioate <=> L-Lysine. meso-2,6-Diaminoheptanedioate <=> L-Lysine + CO2 (R00451, EC 4.1.1.20). Catalysed by diaminopimelate decarboxylase: lysA (SAMEA4384339_1299).
- Oxamate + Carbamoyl phosphate <=> Oxalureate. Carbamoyl phosphate + Oxamate <=> Orthophosphate + Oxalureate (R02937, EC 2.1.3.5). Catalysed by oxamate carbamoyltransferase subunit AllF: fdrA (SAMEA4384339_0263).
- D-Fructose <=> D-Fructose 1-phosphate. Protein N(pi)-phospho-L-histidine + D-Fructose <=> Protein histidine + D-Fructose 1-phosphate (R03232, EC 2.7.1.202). Catalysed by fructose PTS system EIIBC or EIIC component: fruA (SAMEA4384339_0644).
- D-Allose 6-phosphate <=> D-Allulose 6-phosphate (R09030, EC 5.3.1.6). Catalysed by ribose 5-phosphate isomerase B: rpiB_1, rpiB_2.
- 7-Methyl-3-oxo-6-octenoyl-CoA <=> 5-Methylhex-4-enoyl-CoA + Acetyl-CoA. 7-Methyl-3-oxo-6-octenoyl-CoA + CoA <=> 5-Methylhex-4-enoyl-CoA + Acetyl-CoA (R08091, EC 2.3.1.16). Catalysed by acetyl-CoA acyltransferase: fadA.
- 5-Methyl-3-oxo-4-hexenoyl-CoA <=> 3-Methylcrotonyl-CoA. 5-Methyl-3-oxo-4-hexenoyl-CoA + CoA <=> 3-Methylcrotonyl-CoA + Acetyl-CoA (R08095, EC 2.3.1.16). Catalysed by acetyl-CoA acyltransferase: fadA.
- 2,3,4,5-Tetrahydrodipicolinate <=> (2S,4S)-4-Hydroxy-2,3,4,5-tetrahydrodipicolinate. 2,3,4,5-Tetrahydrodipicolinate + NAD+ + H2O <=> (2S,4S)-4-Hydroxy-2,3,4,5-tetrahydrodipicolinate + NADH + H+ (R04198, EC 1.17.1.8). Catalysed by 4-hydroxy-tetrahydrodipicolinate reductase: dapB (SAMEA4384339_1295).
- 2,3,4,5-Tetrahydrodipicolinate <=> (2S,4S)-4-Hydroxy-2,3,4,5-tetrahydrodipicolinate. 2,3,4,5-Tetrahydrodipicolinate + NADP+ + H2O <=> (2S,4S)-4-Hydroxy-2,3,4,5-tetrahydrodipicolinate + NADPH + H+ (R04199, EC 1.17.1.8). Catalysed by 4-hydroxy-tetrahydrodipicolinate reductase: dapB.
- 3-Sulfocatechol <=> 2-Hydroxymuconate. 3-Sulfocatechol + Oxygen + H2O <=> 2-Hydroxymuconate + Sulfite (R07795, EC 1.13.11.2). Catalysed by catechol 2,3-dioxygenase: catE_1, catE_2.
- Chloroacetaldehyde <=> Chloroacetic acid. Chloroacetaldehyde + NAD+ + H2O <=> Chloroacetic acid + NADH + H+ (R05286, EC 1.2.1.3). Catalysed by aldehyde dehydrogenase (NAD+): aldA, SAMEA4384339_1957.
- trans-3-Chloro-2-propene-1-ol <=> trans-3-Chloroallyl aldehyde. trans-3-Chloro-2-propene-1-ol + NAD+ <=> trans-3-Chloroallyl aldehyde + NADH + H+ (R05233, EC 1.1.1.1). Catalysed by acetaldehyde dehydrogenase / alcohol dehydrogenase: adhE.
- trans-3-Chloroallyl aldehyde <=> trans-3-Chloroacrylic acid. trans-3-Chloroallyl aldehyde + H2O <=> trans-3-Chloroacrylic acid + 2 H+ (R05237, EC 1.2.1.3). Catalysed by aldehyde dehydrogenase (NAD+): aldA, SAMEA4384339_1957.
- cis-3-Chloro-2-propene-1-ol <=> cis-3-Chloroallyl aldehyde. cis-3-Chloro-2-propene-1-ol + NAD+ <=> cis-3-Chloroallyl aldehyde + NADH + H+ (R05234, EC 1.1.1.1). Catalysed by acetaldehyde dehydrogenase / alcohol dehydrogenase: adhE.
- cis-3-Chloroallyl aldehyde <=> cis-3-Chloroacrylic acid. cis-3-Chloroallyl aldehyde + H2O <=> cis-3-Chloroacrylic acid + 2 H+ (R05238, EC 1.2.1.3). Catalysed by aldehyde dehydrogenase (NAD+): aldA, SAMEA4384339_1957.
- 3-Vinylcatechol <=> 2-Hydroxy-6-oxoocta-2,4,7-trienoate. 3-Vinylcatechol + Oxygen <=> 2-Hydroxy-6-oxoocta-2,4,7-trienoate (R05404, EC 1.13.11.2). Catalysed by catechol 2,3-dioxygenase: catE_1, catE_2.
- Benzoylacetyl-CoA <=> Benzoyl-CoA. Benzoylacetyl-CoA + CoA <=> Benzoyl-CoA + Acetyl-CoA (R05506, EC 2.3.1.16). Catalysed by acetyl-CoA acyltransferase: fadA.
- 4-Chlorocatechol <=> 5-Chloro-2-hydroxymuconic semialdehyde. 4-Chlorocatechol + Oxygen <=> 5-Chloro-2-hydroxymuconic semialdehyde (R05406, EC 1.13.11.2). Catalysed by catechol 2,3-dioxygenase: catE_1, catE_2.
- Lactoyl-CoA <=> (S)-Lactate. Lactoyl-CoA + Acetate <=> (S)-Lactate + Acetyl-CoA (R05508, EC 2.8.3.1). Catalysed by propionate CoA-transferase: ctfA (SAMEA4384339_0172).
- 1-Hydroxymethylnaphthalene <=> 1-Naphthaldehyde. 1-Hydroxymethylnaphthalene + NAD+ <=> 1-Naphthaldehyde + NADH + H+ (R06917, EC 1.1.1.1). Catalysed by acetaldehyde dehydrogenase / alcohol dehydrogenase: adhE.
- (2-Naphthyl)methanol <=> 2-Naphthaldehyde. (2-Naphthyl)methanol + NAD+ <=> 2-Naphthaldehyde + NADH + H+ (R06927, EC 1.1.1.1). Catalysed by acetaldehyde dehydrogenase / alcohol dehydrogenase: adhE.
- (R)-Lactate <=> Methylglyoxal. (R)-Lactate <=> Methylglyoxal + H2O (R09796, EC 4.2.1.130). Catalysed by D-lactate dehydratase / protein deglycase: hchA_1 (SAMEA4384339_0498).
- Methanesulfonic acid <=> Sulfite. Methanesulfonic acid + Reduced FMN + Oxygen <=> FMN + Sulfite + H2O + Formaldehyde (R10206, EC 1.14.14.34, 1.14.14.5). Catalysed by FMN reductase: ssuE (SAMEA4384339_0289).
- 3,24-Dioxocholest-4-en-26-oyl-CoA <=> 3-Oxochol-4-en-24-oyl-CoA. 3,24-Dioxocholest-4-en-26-oyl-CoA + CoA <=> 3-Oxochol-4-en-24-oyl-CoA + Propanoyl-CoA (R13467, EC 2.3.1.16). Catalysed by acetyl-CoA acyltransferase: fadA.
- 3,22-Dioxochol-4-en-24-oyl-CoA <=> 3-Oxopregnene-20-carboxyl-CoA. 3,22-Dioxochol-4-en-24-oyl-CoA + CoA <=> 3-Oxopregnene-20-carboxyl-CoA + Acetyl-CoA (R13471, EC 2.3.1.16). Catalysed by acetyl-CoA acyltransferase: fadA.
- 3-[(3aS,4S,5R,7aS)-5-Hydroxy-7a-methyl-1-oxooctahydro-1H-inden-4-yl]-3-oxopropanoyl-CoA <=> (3aS,4S,5R,7aS)-5-Hydroxy-7a-methyl-1-oxooctahydro-1H-indene-4-carboxyl-CoA + Acetyl-CoA. 3-[(3aS,4S,5R,7aS)-5-Hydroxy-7a-methyl-1-oxooctahydro-1H-inden-4-yl]-3-oxopropanoyl-CoA + CoA <=> (3aS,4S,5R,7aS)-5-Hydroxy-7a-methyl-1-oxooctahydro-1H-indene-4-carboxyl-CoA + Acetyl-CoA (R13479, EC 2.3.1.16). Catalysed by acetyl-CoA acyltransferase: fadA.
- 9-Carboxy-6-methyl-3,7-dioxononanoyl-CoA <=> 7-Carboxy-4-methyl-5-oxoheptanoyl-CoA. 9-Carboxy-6-methyl-3,7-dioxononanoyl-CoA + CoA <=> 7-Carboxy-4-methyl-5-oxoheptanoyl-CoA + Acetyl-CoA (R13483, EC 2.3.1.16). Catalysed by acetyl-CoA acyltransferase: fadA.

The pathway described above: Microbial metabolism in diverse environments - Staphylococcus simiae
KEGG pathway ssim01120

Modules complete in this genome
- Formaldehyde assimilation, ribulose monophosphate pathway (M00345)
- Pentose phosphate pathway (Pentose phosphate cycle) (M00004)
- Pentose phosphate pathway, oxidative phase, glucose-6P => ribulose-5P (M00006)
- Pentose phosphate pathway, non-oxidative phase, fructose-6P => ribose-5P (M00007)
- Phosphate acetyltransferase-acetate kinase pathway, acetyl-CoA => acetate (M00579)
- Pentose phosphate pathway, archaea, fructose-6P => ribose-5P (M00580)

Related pathways
- Glycolysis / Gluconeogenesis; Citrate cycle (TCA cycle); Pentose phosphate pathway; Fructose and mannose metabolism; Purine metabolism; Glycine, serine and threonine metabolism; Lysine biosynthesis; Lysine degradation; Tyrosine metabolism; Phenylalanine metabolism; Benzoate degradation; Inositol phosphate metabolism; Pyruvate metabolism; Xylene degradation; Chloroalkane and chloroalkene degradation; Naphthalene degradation; Glyoxylate and dicarboxylate metabolism; Styrene degradation; Methane metabolism; Carbon fixation by Calvin cycle; Other carbon fixation pathways; Vitamin B6 metabolism; Nicotinate and nicotinamide metabolism; Pinene, camphor and geraniol degradation; Nitrogen metabolism; Sulfur metabolism
